Cardiolipin Biosynthesis CL(18:2(9Z,12Z)/20:4(5Z,8Z,11Z,14Z)/20:3(11Z,14Z,17Z)/20:2(11Z,14Z)) (SMP0658249)

Organism: Rattus norvegicus
Category: Metabolite Pathway / Metabolic

Summary
Cardiolipin (CL) is an important component of the inner mitochondrial membrane where it constitutes about 20% of the total lipid composition. It is essential for the optimal function of numerous enzymes that are involved in mitochondrial energy metabolism (Wikipedia). Cardiolipin biosynthesis occurs mainly in the mitochondria, but there also exists an alternative synthesis route for CDP-diacylglycerol that takes place in the endoplasmic reticulum. This second route may supplement this pathway. All membrane-localized enzymes are coloured dark green in the image. First, dihydroxyacetone phosphate (or glycerone phosphate) from glycolysis is used by the cytosolic enzyme glycerol-3-phosphate dehydrogenase [NAD(+)] to synthesize sn-glycerol 3-phosphate. Second, the mitochondrial outer membrane enzyme glycerol-3-phosphate acyltransferase esterifies an acyl-group to the sn-1 position of sn-glycerol 3-phosphate to form 1-acyl-sn-glycerol 3-phosphate (lysophosphatidic acid or LPA). Third, the enzyme 1-acyl-sn-glycerol-3-phosphate acyltransferase converts LPA into phosphatidic acid (PA or 1,2-diacyl-sn-glycerol 3-phosphate) by esterifying an acyl-group to the sn-2 position of the glycerol backbone. PA is then transferred to the inner mitochondrial membrane to continue cardiolipin synthesis. Fourth, magnesium-dependent phosphatidate cytidylyltransferase catalyzes the conversion of PA into CDP-diacylglycerol. Fifth, CDP-diacylglycerol--glycerol-3-phosphate 3-phosphatidyltransferase synthesizes phosphatidylglycerophosphate (PGP). Sixth, phosphatidylglycerophosphatase and protein-tyrosine phosphatase dephosphorylates PGP to form phosphatidylglycerol (PG). Last, cardiolipin synthase catalyzes the synthesis of cardiolipin by transferring a phosphatidyl group from a second CDP-diacylglycerol to PG. It requires a divalent metal cation cofactor.

References
PMID 15057822, PMID 22673903, PMID 15489334, PMID 15632090